Achromobacter xylosoxidans GCA_039674625.1 (cristalzucsd/Achromobacter_xylosoxidans): Glycolysis / Gluconeogenesis
Organism: Achromobacter xylosoxidans
19 reactions and 24 genes.
The model file names no subsystems; reactions are grouped by the subsystem or pathway that their identifiers have in BiGG, VMH, KEGG or MetaCyc, so a group may be only a fragment of its pathway.

1. Glucose-1-phosphate adenylyltransferase, EC 2.7.7.27
   H+ + ATP + D-Glucose 1-phosphate -> ADPglucose + Diphosphate  (cytoplasm)
   Rhea 12122, 12121; KEGG R00948; MetaNetX MNXR100243

2. Glycogen synthase (ADPGlc), EC 2.4.1.21
   ADPglucose -> H+ + ADP + Glycogen  (cytoplasm)
   Genes: G_MEN5399109__46__1
   MetaNetX MNXR100223

3. 1,4-alpha-glucan branching enzyme (glycogen -> bglycogen), EC 2.4.1.18
   Glycogen -> Branching glycogen  (cytoplasm)
   Genes: G_MEN5399106__46__1
   MetaNetX MNXR100155

4. Glycogen debranching enzyme (bglycogen -> glycogen), EC 2.4.1.18
   Branching glycogen -> Glycogen  (cytoplasm)
   Genes: G_MEN5399106__46__1
   MetaNetX MNXR100155

5. Glucose-1-phosphatase, EC 3.1.3.10
   D-Glucose 1-phosphate + H2O -> Phosphate + D-Glucose  (cytoplasm)
   Rhea 19933, 19936; KEGG R00304; MetaNetX MNXR99844

6. Enolase, EC 4.2.1.11
   D-Glycerate 2-phosphate <-> Phosphoenolpyruvate + H2O  (cytoplasm)
   Genes: G_MEN5398819__46__1 or G_MEN5400888__46__1
   Rhea 10166, 10165; KEGG R00658; MetaNetX MNXR97932

7. Pyruvate kinase, EC 2.7.1.40
   Phosphoenolpyruvate + H+ + ADP -> ATP + Pyruvate  (cytoplasm)
   Genes: G_MEN5398514__46__1
   Rhea 18160, 18159; KEGG R00200; MetaNetX MNXR103371

8. Phosphoenolpyruvate synthase, EC 2.7.9.2
   ATP + H2O + Pyruvate -> Phosphoenolpyruvate + 2 H+ + Phosphate + AMP  (cytoplasm)
   Genes: G_MEN5400549__46__1 or G_MEN5399929__46__1 or G_MEN5398903__46__1
   Rhea 11364, 11367; KEGG R00199; MetaNetX MNXR103140

9. Pyruvate dehydrogenase, EC 1.8.1.4, 1.2.1.51, 1.2.4.1, 2.3.1.12
   Nicotinamide adenine dinucleotide + Pyruvate + Coenzyme A -> Acetyl-CoA + Nicotinamide adenine dinucleotide - reduced + CO2  (cytoplasm)
   Genes: (G_MEN5396655__46__1 or G_MEN5401062__46__1 or G_MEN5401062__46__1 or G_MEN5398857__46__1 or G_MEN5398857__46__1) and G_MEN5398856__46__1 and G_MEN5398855__46__1 and G_MEN5398245__46__1
   Rhea 28043, 28045; KEGG R00209; MetaNetX MNXR102425

10. Fructose-bisphosphate aldolase, EC 4.1.2.13
   D-Fructose 1,6-bisphosphate <-> Dihydroxyacetone phosphate + Glyceraldehyde 3-phosphate  (cytoplasm)
   Genes: G_MEN5400741__46__1
   Rhea 14729, 14732; KEGG R01068; MetaNetX MNXR99459

11. Triose-phosphate isomerase, EC 5.3.1.1
   Dihydroxyacetone phosphate <-> Glyceraldehyde 3-phosphate  (cytoplasm)
   Genes: G_MEN5400407__46__1
   Rhea 18587, 18588; KEGG R01015; MetaNetX MNXR104918

12. Glyceraldehyde-3-phosphate dehydrogenase, EC 1.2.1.12, 1.2.1.59
   Nicotinamide adenine dinucleotide + Glyceraldehyde 3-phosphate + Phosphate <-> 3-Phospho-D-glyceroyl phosphate + H+ + Nicotinamide adenine dinucleotide - reduced  (cytoplasm)
   Genes: G_MEN5401081__46__1
   Rhea 10303, 10300; KEGG R01061; MetaNetX MNXR100040

13. Phosphoglycerate kinase, EC 2.7.2.3
   3-Phospho-D-glycerate + ATP <-> 3-Phospho-D-glyceroyl phosphate + ADP  (cytoplasm)
   Genes: G_MEN5401082__46__1
   Rhea 14801, 14804; KEGG R01512; MetaNetX MNXR102538

14. Fructose 6-phosphate aldolase, EC 4.1.2
   D-Fructose 6-phosphate <-> Glyceraldehyde 3-phosphate + Dihydroxyacetone  (cytoplasm)
   Genes: G_MEN5401125__46__1
   Rhea 28002, 28003; MetaNetX MNXR99075

15. Glucose-6-phosphate isomerase, EC 5.3.1.9
   D-Glucose 6-phosphate <-> D-Fructose 6-phosphate  (cytoplasm)
   Genes: G_MEN5400704__46__1 or G_MEN5397846__46__1
   MetaNetX MNXR102535

16. Glucose-1-phosphatase, EC 3.1.3.10
   H2O + D-Glucose 1-phosphate -> D-Glucose + Phosphate  (periplasm)
   Rhea 19933, 19936; KEGG R00304; MetaNetX MNXR99844

17. Phosphoglycerate mutase, EC 5.4.2.1, 5.4.2.11, 5.4.2.12
   D-Glycerate 2-phosphate <-> 3-Phospho-D-glycerate  (cytoplasm)
   Genes: G_MEN5396306__46__1
   Rhea 15902, 15903; KEGG R01518; MetaNetX MNXR102547

18. Glucose-6-phosphate phosphatase, EC 3.1.3.9, 3.1.3.58
   H2O + D-Glucose 6-phosphate -> Phosphate + D-Glucose  (cytoplasm)
   Genes: G_MEN5400284__46__1
   Rhea 16691, 16689; KEGG R00303; MetaNetX MNXR99912

19. Fructose-bisphosphatase, EC 3.1.3.11
   D-Fructose 1,6-bisphosphate + H2O -> Phosphate + D-Fructose 6-phosphate  (cytoplasm)
   Genes: G_MEN5396417__46__1
   Rhea 11067, 11065; MetaNetX MNXR99465